# Cardiolipin Biosynthesis CL(i-12:0/13:0/a-13:0/i-14:0) (SMP0228072)

Organism: Homo sapiens
Category: Metabolite Pathway / Metabolic

## Description
Cardiolipin (CL) is an important component of the inner mitochondrial membrane where it constitutes about 20% of the total lipid composition. It is essential for the optimal function of numerous enzymes that are involved in mitochondrial energy metabolism (Wikipedia). Cardiolipin biosynthesis occurs mainly in the mitochondria, but there also exists an alternative synthesis route for CDP-diacylglycerol that takes place in the endoplasmic reticulum. This second route may supplement this pathway. All membrane-localized enzymes are coloured dark green in the image. First, dihydroxyacetone phosphate (or glycerone phosphate) from glycolysis is used by the cytosolic enzyme glycerol-3-phosphate dehydrogenase [NAD(+)] to synthesize sn-glycerol 3-phosphate. Second, the mitochondrial outer membrane enzyme glycerol-3-phosphate acyltransferase esterifies an acyl-group to the sn-1 position of sn-glycerol 3-phosphate to form 1-acyl-sn-glycerol 3-phosphate (lysophosphatidic acid or LPA). Third, the enzyme 1-acyl-sn-glycerol-3-phosphate acyltransferase converts LPA into phosphatidic acid (PA or 1,2-diacyl-sn-glycerol 3-phosphate) by esterifying an acyl-group to the sn-2 position of the glycerol backbone. PA is then transferred to the inner mitochondrial membrane to continue cardiolipin synthesis. Fourth, magnesium-dependent phosphatidate cytidylyltransferase catalyzes the conversion of PA into CDP-diacylglycerol. Fifth, CDP-diacylglycerol--glycerol-3-phosphate 3-phosphatidyltransferase synthesizes phosphatidylglycerophosphate (PGP). Sixth, phosphatidylglycerophosphatase and protein-tyrosine phosphatase dephosphorylates PGP to form phosphatidylglycerol (PG). Last, cardiolipin synthase catalyzes the synthesis of cardiolipin by transferring a phosphatidyl group from a second CDP-diacylglycerol to PG. It requires a divalent metal cation cofactor.

## Proteins
Glycerol-3-phosphate dehydrogenase [NAD(+)], cytoplasmic (GPD1, P21695); 1-Acyl-sn-glycerol-3-phosphate acyltransferase epsilon (AGPAT5, Q9NUQ2); Phosphatidate cytidylyltransferase 2 (CDS2, O95674); CDP-diacylglycerol--glycerol-3-phosphate 3-phosphatidyltransferase, mitochondrial (PGS1, Q32NB8); Phosphatidylglycerophosphatase and protein-tyrosine phosphatase 1 (PTPMT1, Q8WUK0); Cardiolipin synthase (CRLS1, Q9UJA2); Glycerol-3-phosphate acyltransferase

## Genes in the diagram
GPAM

## Metabolites
CDP-DG(a-13:0/i-14:0); Coenzyme A; Cytidine monophosphate; Cytidine triphosphate; Dihydroxyacetone phosphate; Glycerol 3-phosphate; Hydrogen Ion; Isododecanoyl-CoA; LysoPA(i-12:0/0:0); NAD; NADH; PG(16:0/16:0); Phosphate; Pyrophosphate; Tridecanoyl-CoA; Water

## Reactions among these elements
1. Dihydroxyacetone phosphate + NADH => Glycerol 3-phosphate + NAD; catalysed by Glycerol-3-phosphate dehydrogenase [NAD(+)], cytoplasmic (GPD1)
2. Isododecanoyl-CoA + Glycerol 3-phosphate => Coenzyme A + LysoPA(i-12:0/0:0); catalysed by Glycerol-3-phosphate acyltransferase (GPAM)

## References
PMID 16678169, PMID 21173190, PMID 22409430, PMID 18238778, PMID 16460752, PMID 24549054, PMID 7772607, PMID 14702039, PMID 17974005